Metabolic pathways - Dermatophagoides farinae (American house dust mite) (part 7 of 9)
KEGG pathway dfr01100
Organism: Dermatophagoides farinae (American house dust mite) (Eukaryotes > Animals > other Arthropods > Chelicerates)
Derived from the reference map by orthology, which does not show that the pathway is active here.
Only part of this genome's gene assignments is listed here.

[Further reactions]
* Heme O <=> Heme A. Heme O + H2O + 2 Acceptor <=> Heme A + 2 Reduced acceptor (R07412, EC 1.17.99.9). Catalysed by heme a synthase: 124496214.
* L-Proline <=> Hydroxyproline. L-Proline + 2-Oxoglutarate + Oxygen <=> Hydroxyproline + Succinate + CO2 (R01252, EC 1.14.11.2). Catalysed by prolyl 4-hydroxylase: 124497518, 124498564.
* Hydroxyproline <=> L-1-Pyrroline-3-hydroxy-5-carboxylate. Hydroxyproline + NAD+ <=> L-1-Pyrroline-3-hydroxy-5-carboxylate + NADH + H+ (R03291, EC 1.5.1.2). Catalysed by pyrroline-5-carboxylate reductase: 124489901, 124491387, 124494792, 124495865, 124497336, 124497888, 124498376.
* Hydroxyproline <=> L-1-Pyrroline-3-hydroxy-5-carboxylate. Hydroxyproline + NADP+ <=> L-1-Pyrroline-3-hydroxy-5-carboxylate + NADPH + H+ (R03293, EC 1.5.1.2). Catalysed by pyrroline-5-carboxylate reductase: 124489901, 124491387, 124494792, 124495865, 124497336, 124497888, 124498376.
* alpha-D-Ribose 1-phosphate <=> D-Ribose 5-phosphate (R01057, EC 5.4.2.2, 5.4.2.7). Catalysed by phosphoglucomutase: Pgm1; phosphoglucomutase / phosphopentomutase: Pgm2a.
* UMP <=> Uridine. UMP + H2O <=> Uridine + Orthophosphate (R00963, EC 3.1.3.5). Catalysed by 5'-nucleotidase: 124492442, 124500578; 5'-nucleotidase: 124495627.
* UMP <=> Uridine. UTP + Uridine <=> UDP + UMP (R00967). Catalysed by uridine kinase: 124497662.
* UMP <=> Uridine. GTP + Uridine <=> GDP + UMP (R00968, EC 2.7.1.48). Catalysed by uridine kinase: 124497662.
* UMP <=> Uridine. ITP + Uridine <=> IDP + UMP (R00970). Catalysed by uridine kinase: 124497662.
* UMP <=> Uridine. dGTP + Uridine <=> dGDP + UMP (R01880). Catalysed by uridine kinase: 124497662.
* UMP <=> Uridine. dTTP + Uridine <=> dTDP + UMP (R02097). Catalysed by uridine kinase: 124497662.
* UMP <=> Uridine. dCTP + Uridine <=> dCDP + UMP (R02327). Catalysed by uridine kinase: 124497662.
* UMP <=> Uridine. dUTP + Uridine <=> dUDP + UMP (R02332). Catalysed by uridine kinase: 124497662.
* Riboflavin <=> FMN. FMN + H2O <=> Riboflavin + Orthophosphate (R00548, EC 3.1.3.2). Catalysed by low molecular weight phosphotyrosine protein phosphatase: 124492242; lysosomal acid phosphatase: 124494829, 124495947, 124495989, 124497279, 124500020.
* Thiamin diphosphate <=> Thiamin triphosphate. Thiamin diphosphate + ADP <=> Thiamin triphosphate + AMP (R11319, EC 2.7.4.3). Catalysed by adenylate kinase: 124496972, 124499706.
* 1-Phosphatidyl-D-myo-inositol <=> Inositol 1-phosphate. 1-Phosphatidyl-D-myo-inositol + H2O <=> Inositol 1-phosphate + 1,2-Diacyl-sn-glycerol (R03332, EC 3.1.4.11). Catalysed by phosphatidylinositol phospholipase C, gamma-1: 124492301, sl; phosphatidylinositol phospholipase C, delta: 124490397, 124494767; phosphatidylinositol phospholipase C, beta: Plc21C, norpA; phosphatidylinositol phospholipase C, epsilon: 124492151.
* Inositol 1-phosphate <=> myo-Inositol. Inositol 1-phosphate + H2O <=> myo-Inositol + Orthophosphate (R01185, EC 3.1.3.25). Catalysed by myo-inositol-1(or 4)-monophosphatase: 124494431, 124495290, 124497956.
* myo-Inositol + CDP-diacylglycerol <=> 1-Phosphatidyl-D-myo-inositol. CDP-diacylglycerol + myo-Inositol <=> CMP + 1-Phosphatidyl-D-myo-inositol (R01802, EC 2.7.8.11). Catalysed by CDP-diacylglycerol--inositol 3-phosphatidyltransferase: Pis (124495028).
* 1-Phosphatidyl-D-myo-inositol <=> 1-Phosphatidyl-1D-myo-inositol 3-phosphate. ATP + 1-Phosphatidyl-D-myo-inositol <=> ADP + 1-Phosphatidyl-1D-myo-inositol 3-phosphate (R03362, EC 2.7.1.137, 2.7.1.154). Catalysed by phosphatidylinositol 3-kinase: Pi3K59F (124497801); phosphatidylinositol-4-phosphate 3-kinase: Pi3K68D (124492112).
* 1-Phosphatidyl-D-myo-inositol <=> 1-Phosphatidyl-1D-myo-inositol 3-phosphate. 1-Phosphatidyl-1D-myo-inositol 3-phosphate + H2O <=> 1-Phosphatidyl-D-myo-inositol + Orthophosphate (R03363, EC 3.1.3.67). Catalysed by phosphatidylinositol-3,4,5-trisphosphate 3-phosphatase and dual-specificity protein phosphatase PTEN: Pten (124496801).
* 1-Phosphatidyl-D-myo-inositol <=> 1-Phosphatidyl-1D-myo-inositol 4-phosphate. 1-Phosphatidyl-1D-myo-inositol 4-phosphate + H2O <=> 1-Phosphatidyl-D-myo-inositol + Orthophosphate (R11680, EC 3.1.3.-). Catalysed by phosphatidylinositol 4-phosphatase: 124490343; phosphatidylinositol 4-phosphatase: 124492678.
* 1-Phosphatidyl-1D-myo-inositol 4-phosphate <=> 1-Phosphatidyl-D-myo-inositol 4,5-bisphosphate. 1-Phosphatidyl-D-myo-inositol 4,5-bisphosphate + H2O <=> 1-Phosphatidyl-1D-myo-inositol 4-phosphate + Orthophosphate (R04404, EC 3.1.3.36). Catalysed by inositol polyphosphate 5-phosphatase INPP5B/F: 124498928; inositol polyphosphate 5-phosphatase INPP5E: INPP5E (124499459); synaptojanin: Synj (124495679).
* 1-Phosphatidyl-1D-myo-inositol 4-phosphate <=> 1-Phosphatidyl-1D-myo-inositol 3,4-bisphosphate. ATP + 1-Phosphatidyl-1D-myo-inositol 4-phosphate <=> ADP + 1-Phosphatidyl-1D-myo-inositol 3,4-bisphosphate (R05795, EC 2.7.1.154). Catalysed by phosphatidylinositol-4-phosphate 3-kinase: Pi3K68D.
* (GlcN)1 (Ino(acyl)-P)1 (Man)4 (EtN)2 (P)2 <=> (GlcN)1 (Ino(acyl)-P)1 (Man)4 (EtN)3 (P)3. Phosphatidylethanolamine + G00141 <=> 1,2-Diacyl-sn-glycerol + G00151 (R05924, EC 2.7.-.-). Catalysed by ethanolamine phosphate transferase 2 subunit G: 124497791.
* 2-Polyprenyl-6-methoxyphenol <=> 2-Polyprenyl-6-methoxy-1,4-benzoquinone. 2-Polyprenyl-6-methoxyphenol + Oxygen <=> 2-Polyprenyl-6-methoxy-1,4-benzoquinone + H2O (R08773, EC 1.14.13.-). Catalysed by 4-hydroxy-3-polyprenylbenzoate 5-hydroxylase / 2-methoxy-6-polyprenylphenol 4-hydroxylase: Coq6.
* 2-Polyprenyl-3-methyl-6-methoxy-1,4-benzoquinone <=> 2-Polyprenyl-3-methyl-5-hydroxy-6-methoxy-1,4-benzoquinone. 2-Polyprenyl-3-methyl-6-methoxy-1,4-benzoquinone + Reduced acceptor + Oxygen <=> 2-Polyprenyl-3-methyl-5-hydroxy-6-methoxy-1,4-benzoquinone + Acceptor + H2O (R08775, EC 1.14.13.-). Catalysed by 3-demethoxyubiquinol 3-hydroxylase: Coq7.
* Sucrose <=> D-Glucose + D-Fructose. Sucrose + H2O <=> D-Fructose + D-Glucose (R00801, EC 3.2.1.20). Catalysed by lysosomal alpha-glucosidase: 124490899, 124490900, 124496189.
* D-Glucuronolactone <=> D-Glucarate. D-Glucuronolactone + NAD+ + 2 H2O <=> D-Glucarate + NADH + H+ (R02957, EC 1.2.1.3). Catalysed by aldehyde dehydrogenase (NAD+): 124492962, 124497378, 124497727; aldehyde dehydrogenase family 7 member A1: Aldh7A1.
* L-Arabitol <=> L-Arabinose. L-Arabitol + NAD+ <=> L-Arabinose + NADH + H+ (R01758, EC 1.1.1.21). Catalysed by aldehyde reductase: 124494604, 124500278.
* L-Arabitol <=> L-Arabinose. L-Arabitol + NADP+ <=> L-Arabinose + NADPH + H+ (R01759, EC 1.1.1.21). Catalysed by aldehyde reductase: 124494604, 124500278.
* (GlcNAc)3 (Man)3 (Asn)1 <=> (GlcNAc)3 (LFuc)1 (Man)3 (Asn)1. GDP-L-fucose + G00014 <=> GDP + G10770 (R09319, EC 2.4.1.68). Catalysed by glycoprotein 6-alpha-L-fucosyltransferase: 124494030, 124497128.
* (Gal)1 (GlcNAc)3 (LFuc)1 (Man)3 (Asn)1 <=> (Gal)1 (GlcNAc)2 (LFuc)1 (Man)3 (Asn)1. G13057 + H2O <=> N-Acetyl-D-glucosamine + G13058 (R09323, EC 3.2.1.52). Catalysed by hexosaminidase: 124492390.
* (Gal)1 (GlcNAc)2 (LFuc)1 (Man)3 (Asn)1 <=> (Gal)1 (GlcNAc)2 (LFuc)2 (Man)3 (Asn)1. GDP-L-fucose + G13058 <=> GDP + G13059 (R09324, EC 2.4.1.-). Catalysed by alpha-1,3-fucosyltransferase: 124499008.
* (GlcNAc)3 (LFuc)1 (Man)3 (Asn)1 <=> (GlcNAc)3 (LFuc)2 (Man)3. GDP-L-fucose + G10770 <=> GDP + G05477 (R11318, EC 2.4.1.214). Catalysed by glycoprotein 3-alpha-L-fucosyltransferase: 124493723.
* (GlcNAc)4 (Man)3 (Xyl)1 (Asn)1 <=> (GlcNAc)4 (LFuc)1 (Man)3 (Xyl)1 (Asn)1. GDP-L-fucose + G00179 <=> GDP + G13056 (R09318, EC 2.4.1.214). Catalysed by glycoprotein 3-alpha-L-fucosyltransferase: 124493723.
* Indole-3-acetaldehyde <=> Indole-3-acetate. Indole-3-acetaldehyde + NAD+ + H2O <=> Indole-3-acetate + NADH + H+ (R02678, EC 1.2.1.3). Catalysed by aldehyde dehydrogenase (NAD+): 124492962, 124497378, 124497727; aldehyde dehydrogenase family 7 member A1: Aldh7A1.
* 3,4-Dihydroxyphenylacetaldehyde <=> 3,4-Dihydroxyphenylacetate. 3,4-Dihydroxyphenylacetaldehyde + NAD+ + H2O <=> 3,4-Dihydroxyphenylacetate + NADH + H+ (R03300, EC 1.2.1.5). Catalysed by aldehyde dehydrogenase (NAD(P)+): 124494503, 124495804, 124497638.
* 3,4-Dihydroxyphenylacetaldehyde <=> 3,4-Dihydroxyphenylacetate. 3,4-Dihydroxyphenylacetaldehyde + NADP+ + H2O <=> 3,4-Dihydroxyphenylacetate + NADPH + H+ (R03302, EC 1.2.1.5). Catalysed by aldehyde dehydrogenase (NAD(P)+): 124494503, 124495804, 124497638.
* L-Formylkynurenine <=> Formylanthranilate. L-Formylkynurenine + H2O <=> Formylanthranilate + L-Alanine (R03936, EC 3.7.1.3). Catalysed by kynureninase: 124495213.
* Anthranilate <=> L-Kynurenine. L-Kynurenine + H2O <=> Anthranilate + L-Alanine (R00987, EC 3.7.1.3). Catalysed by kynureninase: 124495213.
* L-Kynurenine <=> 4-(2-Aminophenyl)-2,4-dioxobutanoate. L-Kynurenine + 2-Oxoglutarate <=> 4-(2-Aminophenyl)-2,4-dioxobutanoate + L-Glutamate (R01956, EC 2.6.1.7). Catalysed by kynurenine---oxoglutarate transaminase / cysteine-S-conjugate beta-lyase / glutamine---phenylpyruvate transaminase: Kyat.
* 3-Hydroxyanthranilate <=> Cinnavalininate. 2 3-Hydroxyanthranilate + 4 Oxygen <=> Cinnavalininate + 2 Superoxide + 2 Hydrogen peroxide + 2 H+ (R02670, EC 1.11.1.6). Catalysed by catalase: Cat, 124500209, 124500503.
* Nicotinate D-ribonucleotide <=> Nicotinate. Nicotinate D-ribonucleotide + Diphosphate + ADP + Orthophosphate <=> Nicotinate + 5-Phospho-alpha-D-ribose 1-diphosphate + ATP + H2O + H+ (R01724, EC 6.3.4.21). Catalysed by nicotinate phosphoribosyltransferase: Naprt (124494620).
* Nicotinate D-ribonucleotide <=> Nicotinate D-ribonucleoside. Nicotinate D-ribonucleotide + H2O <=> Nicotinate D-ribonucleoside + Orthophosphate (R03346, EC 3.1.3.5). Catalysed by 5'-nucleotidase: 124492442, 124500578; 5'-nucleotidase: 124495627.
* Nicotinate D-ribonucleoside <=> Nicotinate. Nicotinate D-ribonucleoside + Orthophosphate <=> Nicotinate + alpha-D-Ribose 1-phosphate + H+ (R02295, EC 2.4.2.1). Catalysed by purine-nucleoside phosphorylase: 124498387.
* Nicotinate D-ribonucleotide <=> Nicotinate D-ribonucleoside. Nicotinate D-ribonucleotide + ADP <=> Nicotinate D-ribonucleoside + ATP (R03347, EC 2.7.1.173). Catalysed by nicotinamide/nicotinate riboside kinase: 124493959.
* NAD+ <=> Nicotinamide. NAD+ + H2O <=> Nicotinamide + ADP-ribose (R00102, EC 3.2.2.6). Catalysed by NAD(+) hydrolase SARM1: Sarm (124496644).
* NAD+ <=> NADP+. ATP + NAD+ <=> ADP + NADP+ (R00104, EC 2.7.1.23). Catalysed by NAD+ kinase: 124492356, Nadk2 (124497999).
* NAD+ <=> Nicotinamide. NAD+ + Histone N6-acetyl-L-lysine + H2O <=> Nicotinamide + Histone-L-lysine + O-Acetyl-ADP-ribose + H+ (R10633, EC 2.3.1.286). Catalysed by NAD-dependent protein deacetylase sirtuin 1: Sirt1 (124497209); NAD-dependent protein deacetylase sirtuin 2: Sirt2 (124500022); NAD-dependent protein deacetylase/lipoamidase sirtuin 4: 124497737; NAD-dependent protein deacetylase sirtuin 5: 124495286; NAD-dependent protein deacetylase sirtuin 6: Sirt6 (124492073); NAD-dependent protein deacetylase sirtuin 7: Sirt7 (124497546).
* NAD+ <=> Nicotinamide. NAD+ + Protein N6-acetyl-L-lysine + H2O <=> Nicotinamide + Protein lysine + O-Acetyl-ADP-ribose + H+ (R10634, EC 2.3.1.286). Catalysed by NAD-dependent protein deacetylase sirtuin 1: Sirt1; NAD-dependent protein deacetylase sirtuin 2: Sirt2; NAD-dependent protein deacetylase/lipoamidase sirtuin 4: 124497737; NAD-dependent protein deacetylase sirtuin 5: 124495286; NAD-dependent protein deacetylase sirtuin 6: Sirt6; NAD-dependent protein deacetylase sirtuin 7: Sirt7.
* NAD+ <=> NADP+. NADPH + NAD+ + H+ <=> NADP+ + NADH + H+ (R13176, EC 7.1.1.1). Catalysed by proton-translocating NAD(P)+ transhydrogenase: 124496403.
* dGDP <=> dGTP. dGTP + Pyruvate <=> dGDP + Phosphoenolpyruvate (R01858, EC 2.7.1.40). Catalysed by pyruvate kinase: 124492075, 124494495, 124496312.
* dGDP <=> dGMP. ATP + dGMP <=> ADP + dGDP (R02090, EC 2.7.4.8). Catalysed by guanylate kinase: 124490211, 124493630.
* dCDP <=> dCMP. ATP + dCMP <=> ADP + dCDP (R01665, EC 2.7.4.14). Catalysed by UMP-CMP kinase: 124495926.
* dCDP <=> dCMP. dCDP + H2O <=> dCMP + Orthophosphate (R01667, EC 3.6.1.12). Catalysed by dCTP diphosphatase: 124492898, 124500233.
* Links Enzyme N6-(lipoyl)lysine + 4-Methyl-2-oxopentanoate and [Dihydrolipoyllysine-residue (2-methylpropanoyl)transferase] S-(3-methylbutanoyl)dihydrolipoyllysine. 4-Methyl-2-oxopentanoate + Enzyme N6-(lipoyl)lysine <=> [Dihydrolipoyllysine-residue (2-methylpropanoyl)transferase] S-(3-methylbutanoyl)dihydrolipoyllysine + CO2 (R01702, EC 1.2.4.4). Catalysed by 2-oxoisovalerate dehydrogenase E1 component subunit alpha: 124490414, BckdhA; 2-oxoisovalerate dehydrogenase E1 component subunit beta: BckdhB.
* L-Arginine <=> N(omega)-Hydroxyarginine. L-Arginine + Oxygen + NADPH + H+ <=> N(omega)-Hydroxyarginine + NADP+ + H2O (R00558, EC 1.14.13.39). Catalysed by nitric-oxide synthase, brain: Nos (124499006).
* N(omega)-Hydroxyarginine <=> Nitric oxide. NADPH + 2 N(omega)-Hydroxyarginine + 2 Oxygen + H+ <=> NADP+ + 2 Nitric oxide + 2 L-Citrulline + 2 H2O (R00111, EC 1.14.13.39). Catalysed by nitric-oxide synthase, brain: Nos.
* 4-Aminobutanoate <=> Homocarnosine. Homocarnosine + H2O <=> 4-Aminobutanoate + L-Histidine (R01992, EC 3.4.13.18). Catalysed by cytosolic nonspecific dipeptidase: Cndp2, 124492527.
* L-Citrulline <=> L-Arginine. 2 L-Arginine + 4 Oxygen + 3 NADPH + 3 H+ <=> 2 Nitric oxide + 2 L-Citrulline + 3 NADP+ + 4 H2O (R00557, EC 1.14.13.39). Catalysed by nitric-oxide synthase, brain: Nos.
* Pyridoxal phosphate <=> Pyridoxamine phosphate. Pyridoxamine phosphate + H2O + Oxygen <=> Pyridoxal phosphate + Ammonia + Hydrogen peroxide (R00277, EC 1.4.3.5). Catalysed by pyridoxamine 5'-phosphate oxidase: 124491958, 124498641.
* Pyridoxamine phosphate <=> Pyridoxamine. ATP + Pyridoxamine <=> ADP + Pyridoxamine phosphate (R02493, EC 2.7.1.35). Catalysed by pyridoxine kinase: Pdxk.
* Pyridoxamine phosphate <=> Pyridoxamine. Pyridoxamine + Orthophosphate <=> Pyridoxamine phosphate + H2O (R02494, EC 3.1.3.74). Catalysed by pyridoxal phosphate phosphatase PHOSPHO2: 124497534.
* D-Gluconic acid <=> D-Glucono-1,5-lactone. D-Glucono-1,5-lactone + H2O <=> D-Gluconic acid (R01519, EC 3.1.1.17). Catalysed by gluconolactonase: 124493627, 124498176.
* D-Gluconic acid <=> 6-Phospho-D-gluconate. ATP + D-Gluconic acid <=> ADP + 6-Phospho-D-gluconate (R01737, EC 2.7.1.12). Catalysed by gluconokinase: 124499628.
* Tryptamine <=> Indole-3-acetaldehyde. Tryptamine + H2O + Oxygen <=> Indole-3-acetaldehyde + Ammonia + Hydrogen peroxide (R02173, EC 1.4.3.4). Catalysed by monoamine oxidase: 124490660, 124490661.
* Pregnenolone <=> 3beta-Hydroxypregn-5-en-20-one sulfate. Pregnenolone + Sulfate <=> 3beta-Hydroxypregn-5-en-20-one sulfate + H2O (R08942, EC 3.1.6.2). Catalysed by steryl-sulfatase: 124499077.
* Androstenedione <=> 5alpha-Androstane-3,17-dione. 5alpha-Androstane-3,17-dione + NADP+ <=> Androstenedione + NADPH + H+ (R10242, EC 1.3.1.22). Catalysed by 3-oxo-5-alpha-steroid 4-dehydrogenase 3 / polyprenol reductase: 124490645.
* Dehydroepiandrosterone <=> Dehydroepiandrosterone sulfate. Dehydroepiandrosterone sulfate + H2O <=> Dehydroepiandrosterone + Sulfate (R03404, EC 3.1.6.2). Catalysed by steryl-sulfatase: 124499077.
* Estrone <=> Estradiol-17beta. Estradiol-17beta + NAD+ <=> Estrone + NADH + H+ (R02352, EC 1.1.1.62). Catalysed by 17beta-estradiol 17-dehydrogenase / very-long-chain 3-oxoacyl-CoA reductase: 124493461, 124494307, 124494309, 124494310, 124495262, 124496072, 124496132, 124498990; 17beta-estradiol 17-dehydrogenase / 3alpha(17beta)-hydroxysteroid dehydrogenase (NAD+): 124494025; 17beta-estradiol 17-dehydrogenase / 3alpha(17beta)-hydroxysteroid dehydrogenase (NAD+) / 3-oxoacyl-[acyl-carrier protein] reductase alpha subunit: 124499311.
* Testosterone <=> Androstenediol. Testosterone + H+ + NADH <=> Androstenediol + NAD+ (R02499, EC 1.1.1.145, 5.3.3.1). Catalysed by 3beta-hydroxy-Delta5-steroid dehydrogenase / steroid Delta-isomerase: 124490209.
* Estriol <=> 16alpha-Hydroxyestrone. Estriol + NAD+ <=> 16alpha-Hydroxyestrone + NADH + H+ (R04681, EC 1.1.1.62). Catalysed by 17beta-estradiol 17-dehydrogenase / very-long-chain 3-oxoacyl-CoA reductase: 124493461, 124494307, 124494309, 124494310, 124495262, 124496072, 124496132, 124498990; 17beta-estradiol 17-dehydrogenase / 3alpha(17beta)-hydroxysteroid dehydrogenase (NAD+): 124494025; 17beta-estradiol 17-dehydrogenase / 3alpha(17beta)-hydroxysteroid dehydrogenase (NAD+) / 3-oxoacyl-[acyl-carrier protein] reductase alpha subunit: 124499311.
* Estriol <=> 16alpha-Hydroxyestrone. Estriol + NADP+ <=> 16alpha-Hydroxyestrone + NADPH + H+ (R04682, EC 1.1.1.62). Catalysed by 17beta-estradiol 17-dehydrogenase / very-long-chain 3-oxoacyl-CoA reductase: 124493461, 124494307, 124494309, 124494310, 124495262, 124496072, 124496132, 124498990; 17beta-estradiol 17-dehydrogenase / 3alpha(17beta)-hydroxysteroid dehydrogenase (NAD+): 124494025; 17beta-estradiol 17-dehydrogenase / 3alpha(17beta)-hydroxysteroid dehydrogenase (NAD+) / 3-oxoacyl-[acyl-carrier protein] reductase alpha subunit: 124499311.
* Estrone <=> Estradiol-17beta. Estradiol-17beta + NADP+ <=> Estrone + NADPH + H+ (R02353, EC 1.1.1.62). Catalysed by 17beta-estradiol 17-dehydrogenase / very-long-chain 3-oxoacyl-CoA reductase: 124493461, 124494307, 124494309, 124494310, 124495262, 124496072, 124496132, 124498990; 17beta-estradiol 17-dehydrogenase / 3alpha(17beta)-hydroxysteroid dehydrogenase (NAD+): 124494025; 17beta-estradiol 17-dehydrogenase / 3alpha(17beta)-hydroxysteroid dehydrogenase (NAD+) / 3-oxoacyl-[acyl-carrier protein] reductase alpha subunit: 124499311.
* Estrone <=> 16alpha-Hydroxyestrone. Estrone + H+ + Oxygen + NADPH <=> 16alpha-Hydroxyestrone + NADP+ + H2O (R02356, EC 1.14.14.1). Catalysed by cytochrome P450 family 3 subfamily A: 124489972, 124490590, 124491405, 124492684, 124493771, 124495984, 124495985, 124495987, 124496224, 124496225, 124500531, 124500532, 124500570.
* Thymidine <=> dTMP. ATP + Thymidine <=> ADP + dTMP (R01567, EC 2.7.1.145). Catalysed by deoxynucleoside kinase: 124499059.
* dTMP <=> dTDP. dTDP + H2O <=> dTMP + Orthophosphate (R02092, EC 3.6.1.5). Catalysed by apyrase: 124489968.
* dTDP <=> dTTP. dTTP + H2O <=> dTDP + Orthophosphate (R02095, EC 3.6.1.5). Catalysed by apyrase: 124489968.
* Thymidine <=> dTMP. dTMP + H2O <=> Thymidine + Orthophosphate (R01569, EC 3.1.3.5, 3.1.3.89). Catalysed by 5'-nucleotidase: 124492442, 124500578; 5'-deoxynucleotidase: 124495934; 5'-nucleotidase: 124495627.
* Biotin <=> Biotinyl-5'-AMP. ATP + Biotin <=> Diphosphate + Biotinyl-5'-AMP (R01074, EC 6.3.4.10, 6.3.4.11, 6.3.4.15, 6.3.4.9). Catalysed by biotin---protein ligase: Hcs (124496674).
* Biotinyl-5'-AMP <=> Holo-[carboxylase]. Biotinyl-5'-AMP + Apo-[carboxylase] <=> AMP + Holo-[carboxylase] (R05145, EC 6.3.4.10, 6.3.4.11, 6.3.4.15, 6.3.4.9). Catalysed by biotin---protein ligase: Hcs.
* HCO3- <=> CO2. HCO3- + H+ <=> CO2 + H2O (R10092, EC 4.2.1.1). Catalysed by carbonic anhydrase: 124491479, 124492716, 124495306, 124498401, 124499463; carbonic anhydrase 2: 124500356.
* Starch <=> Dextrin. Starch <=> Dextrin + Maltose (R02112, EC 3.2.1.1). Catalysed by alpha-amylase: 124494966, 124494967, 142597364.
* Maltodextrin <=> Maltose. Maltodextrin + H2O <=> Maltose (R11262, EC 3.2.1.1). Catalysed by alpha-amylase: 124494966, 124494967, 142597364.
* Maltose <=> D-Glucose. Maltose + H2O <=> 2 D-Glucose (R00028, EC 3.2.1.20). Catalysed by lysosomal alpha-glucosidase: 124490899, 124490900, 124496189.
* 6-Pyruvoyltetrahydropterin <=> 6-Lactoyl-5,6,7,8-tetrahydropterin. 6-Lactoyl-5,6,7,8-tetrahydropterin + NADP+ <=> 6-Pyruvoyltetrahydropterin + NADPH + H+ (R04285, EC 1.1.1.21). Catalysed by aldehyde reductase: 124494604, 124500278.
* 6-Lactoyl-5,6,7,8-tetrahydropterin <=> Tetrahydrobiopterin. Tetrahydrobiopterin + NADP+ <=> 6-Lactoyl-5,6,7,8-tetrahydropterin + NADPH + H+ (R01813, EC 1.1.1.153). Catalysed by sepiapterin reductase: 124495133.
* Tetrahydrobiopterin <=> Dihydrobiopterin. Dihydrobiopterin + NADH + H+ <=> Tetrahydrobiopterin + NAD+ (R01793, EC 1.5.1.34). Catalysed by dihydropteridine reductase: Dhpr (124491228).
* 7,8-Dihydrobiopterin <=> Sepiapterin. 7,8-Dihydrobiopterin + NADP+ <=> Sepiapterin + NADPH + H+ (R02975, EC 1.1.1.153). Catalysed by sepiapterin reductase: 124495133.
* Tetrahydrobiopterin <=> Dihydrobiopterin. Dihydrobiopterin + NADPH + H+ <=> Tetrahydrobiopterin + NADP+ (R01794, EC 1.5.1.34). Catalysed by dihydropteridine reductase: Dhpr.
* Tetrahydrobiopterin <=> 4a-Hydroxytetrahydrobiopterin. L-Phenylalanine + Tetrahydrobiopterin + Oxygen <=> L-Tyrosine + 4a-Hydroxytetrahydrobiopterin (R07211, EC 1.14.16.1). Catalysed by phenylalanine-4-hydroxylase: Hn.
* 4a-Hydroxytetrahydrobiopterin <=> Dihydrobiopterin. 4a-Hydroxytetrahydrobiopterin <=> Dihydrobiopterin + H2O (R04734, EC 4.2.1.96). Catalysed by 4a-hydroxytetrahydrobiopterin dehydratase: Pcd (124492118).
* Tetrahydrobiopterin <=> 4a-Hydroxytetrahydrobiopterin. L-Tyrosine + Tetrahydrobiopterin + Oxygen <=> 3,4-Dihydroxy-L-phenylalanine + 4a-Hydroxytetrahydrobiopterin (R07212, EC 1.14.16.2). Catalysed by tyrosine 3-monooxygenase: ple.
* Tetrahydrobiopterin <=> 4a-Hydroxytetrahydrobiopterin. L-Tryptophan + Tetrahydrobiopterin + Oxygen <=> 5-Hydroxy-L-tryptophan + 4a-Hydroxytetrahydrobiopterin (R07213, EC 1.14.16.4). Catalysed by tryptophan 5-monooxygenase: 124497515.
* Tetrahydrobiopterin <=> 6-(1'-Hydroxy-2'-oxopropyl)-tetrahydropterin. Tetrahydrobiopterin + NADP+ <=> 6-(1'-Hydroxy-2'-oxopropyl)-tetrahydropterin + NADPH + H+ (R11764, EC 1.1.1.21). Catalysed by aldehyde reductase: 124494604, 124500278.
* 6-(1'-Hydroxy-2'-oxopropyl)-tetrahydropterin <=> 6-Pyruvoyltetrahydropterin. 6-(1'-Hydroxy-2'-oxopropyl)-tetrahydropterin + NADP+ <=> 6-Pyruvoyltetrahydropterin + NADPH + H+ (R11763, EC 1.1.1.153). Catalysed by sepiapterin reductase: 124495133.
* Tetrahydrobiopterin <=> 7,8-Dihydrobiopterin. Tetrahydrobiopterin + NADP+ <=> 7,8-Dihydrobiopterin + NADPH + H+ (R11765, EC 1.5.1.3). Catalysed by dihydrofolate reductase: Dhfr.
* N-Acetylneuraminate <=> N-Acetyl-D-mannosamine. N-Acetylneuraminate <=> N-Acetyl-D-mannosamine + Pyruvate (R01811, EC 4.1.3.3). Catalysed by N-acetylneuraminate lyase: 124492780.
* Tyramine <=> 4-Hydroxyphenylacetaldehyde. Tyramine + H2O + Oxygen <=> 4-Hydroxyphenylacetaldehyde + Ammonia + Hydrogen peroxide (R02382, EC 1.4.3.4). Catalysed by monoamine oxidase: 124490660, 124490661.
* Very-long-chain acyl-CoA <=> Very-long-chain trans-2,3-dehydroacyl-CoA. Very-long-chain acyl-CoA + NADP+ <=> Very-long-chain trans-2,3-dehydroacyl-CoA + NADPH + H+ (R10828, EC 1.3.1.93). Catalysed by very-long-chain enoyl-CoA reductase: Sc2 (124495727).
* Sphinganine <=> Sphinganine 1-phosphate. ATP + Sphinganine <=> ADP + Sphinganine 1-phosphate (R02976, EC 2.7.1.91). Catalysed by sphingosine kinase: 124493710.
* Sphinganine 1-phosphate <=> Ethanolamine phosphate. Sphinganine 1-phosphate <=> Ethanolamine phosphate + Hexadecanal (R02464, EC 4.1.2.27). Catalysed by sphinganine-1-phosphate aldolase: Sply.
* Ethanolamine phosphate <=> Acetaldehyde. Ethanolamine phosphate + H2O <=> Acetaldehyde + Ammonia + Orthophosphate (R00748, EC 4.2.3.2). Catalysed by ethanolamine-phosphate phospho-lyase: 124496671.
* Sphinganine <=> Dihydroceramide. Dihydroceramide + H2O <=> Fatty acid + Sphinganine (R06518, EC 3.5.1.23). Catalysed by neutral ceramidase: CDase.
* Sphinganine <=> Sphinganine 1-phosphate. Sphinganine 1-phosphate + H2O <=> Sphinganine + Orthophosphate (R06520, EC 3.1.3.4). Catalysed by phospholipid phosphatase: 124489859, 124500523; sphingosine-1-phosphate phosphotase 2: 124499744.
* Phytosphingosine <=> Phytoceramide. Phytoceramide + H2O <=> Fatty acid + Phytosphingosine (R06528, EC 3.5.1.23). Catalysed by neutral ceramidase: CDase.
* N-Acylsphingosine <=> Ceramide 1-phosphate. ATP + N-Acylsphingosine <=> ADP + Ceramide 1-phosphate (R01495, EC 2.7.1.138). Catalysed by ceramide kinase: Cerk (124499794).
* N-Acylsphingosine <=> Sphingosine. Acyl-CoA + Sphingosine <=> CoA + N-Acylsphingosine (R01496, EC 2.3.1.291, 2.3.1.299). Catalysed by sphingoid base N-stearoyltransferase: 124493629, 124493675, 124494961, 124496425, 124496491, 124496761, 124498736; sphingoid base N-palmitoyltransferase: 124496419.
* Sphingosine <=> Sphingosine 1-phosphate. Sphingosine 1-phosphate + H2O <=> Sphingosine + Orthophosphate (R06521, EC 3.1.3.4). Catalysed by phospholipid phosphatase: 124489859, 124500523; sphingosine-1-phosphate phosphotase 2: 124499744.
* N-Acylsphingosine <=> Glucosylceramide. Glucosylceramide + H2O <=> D-Glucose + N-Acylsphingosine (R01498, EC 3.2.1.45). Catalysed by glucosylceramidase: 124495234, 124496235, 124496611.
* N-Acylsphingosine <=> Sphingomyelin. Sphingomyelin + H2O <=> N-Acylsphingosine + Choline phosphate (R02541, EC 3.1.4.12). Catalysed by sphingomyelin phosphodiesterase: 124491724, 124492177, 124494668, 124495104; sphingomyelin phosphodiesterase 2: nSMase (124494043); sphingomyelin phosphodiesterase 4: 124496409.
* N-Acylsphingosine <=> Ceramide 1-phosphate. Ceramide 1-phosphate + H2O <=> N-Acylsphingosine + Orthophosphate (R06522, EC 3.1.3.4). Catalysed by phospholipid phosphatase: 124489859, 124500523; sphingosine-1-phosphate phosphotase 2: 124499744.
* N-Acylsphingosine <=> Sphingomyelin. N-Acylsphingosine + Phosphatidylcholine <=> Sphingomyelin + 1,2-Diacyl-sn-glycerol (R08969, EC 2.7.8.27). Catalysed by sphingomyelin synthase / ceramide phosphoethanolamine synthase / phosphatidylethanolamine phospholipase C: 124495892, 124495894, 124500647.
* S-(Hydroxymethyl)glutathione <=> S-Formylglutathione. S-(Hydroxymethyl)glutathione + NAD+ <=> S-Formylglutathione + NADH + H+ (R06983, EC 1.1.1.284). Catalysed by S-(hydroxymethyl)glutathione dehydrogenase / alcohol dehydrogenase: Fdh, 124498502.
* S-Formylglutathione <=> Formate. S-Formylglutathione + H2O <=> Formate + Glutathione (R00527, EC 3.1.2.12). Catalysed by S-formylglutathione hydrolase: 124491380.
* (GlcNAc)2 (Man)5 (Asn)1 <=> (GlcNAc)3 (Man)5 (Asn)1. UDP-N-acetyl-D-glucosamine + G00012 <=> UDP + G00013 (R05983, EC 2.4.1.101). Catalysed by alpha-1,3-mannosyl-glycoprotein beta-1,2-N-acetylglucosaminyltransferase: 124494193, 124499449.
* Dopamine <=> 3,4-Dihydroxyphenylacetaldehyde. Dopamine + H2O + Oxygen <=> 3,4-Dihydroxyphenylacetaldehyde + Ammonia + Hydrogen peroxide (R04300, EC 1.4.3.4). Catalysed by monoamine oxidase: 124490660, 124490661.
* 3-Methoxytyramine <=> 3-Methoxy-4-hydroxyphenylacetaldehyde. 3-Methoxytyramine + H2O + Oxygen <=> 3-Methoxy-4-hydroxyphenylacetaldehyde + Hydrogen peroxide + Ammonia (R04890, EC 1.4.3.4). Catalysed by monoamine oxidase: 124490660, 124490661.
* 3-Methoxy-4-hydroxyphenylacetaldehyde <=> Homovanillate. 3-Methoxy-4-hydroxyphenylacetaldehyde + NAD+ + H2O <=> Homovanillate + NADH + H+ (R04888, EC 1.2.1.5). Catalysed by aldehyde dehydrogenase (NAD(P)+): 124494503, 124495804, 124497638.
* 3-Methoxy-4-hydroxyphenylacetaldehyde <=> Homovanillate. 3-Methoxy-4-hydroxyphenylacetaldehyde + NADP+ + H2O <=> Homovanillate + NADPH + H+ (R04889, EC 1.2.1.5). Catalysed by aldehyde dehydrogenase (NAD(P)+): 124494503, 124495804, 124497638.
* gamma-L-Glutamyl-L-cysteine <=> 5-Oxoproline + L-Cysteine (R02743, EC 4.3.2.9). Catalysed by gamma-glutamylcyclotransferase: 124491626.
* 5-Oxoproline <=> L-Glutamate. ATP + 5-Oxoproline + 2 H2O <=> ADP + Orthophosphate + L-Glutamate (R00251, EC 3.5.2.9). Catalysed by 5-oxoprolinase (ATP-hydrolysing): 124492347.
* Propanoate <=> Propanoyl-CoA. ATP + Propanoate + CoA <=> AMP + Diphosphate + Propanoyl-CoA (R00925, EC 6.2.1.1). Catalysed by acetyl-CoA synthetase: AcCoAS, 124498661, 124498672.
* D-Tagatose 6-phosphate <=> D-Tagatose 1,6-bisphosphate. D-Tagatose 6-phosphate + ATP <=> D-Tagatose 1,6-bisphosphate + ADP (R03236, EC 2.7.1.11). Catalysed by 6-phosphofructokinase 1: 124490608, Pfk.
* D-Tagatose 6-phosphate <=> D-Tagatose 1,6-bisphosphate. CTP + D-Tagatose 6-phosphate <=> CDP + D-Tagatose 1,6-bisphosphate (R03237, EC 2.7.1.11). Catalysed by 6-phosphofructokinase 1: 124490608, Pfk.
* D-Tagatose 6-phosphate <=> D-Tagatose 1,6-bisphosphate. UTP + D-Tagatose 6-phosphate <=> UDP + D-Tagatose 1,6-bisphosphate (R03238, EC 2.7.1.11). Catalysed by 6-phosphofructokinase 1: 124490608, Pfk.
* D-Tagatose 6-phosphate <=> D-Tagatose 1,6-bisphosphate. ITP + D-Tagatose 6-phosphate <=> IDP + D-Tagatose 1,6-bisphosphate (R03239, EC 2.7.1.11). Catalysed by 6-phosphofructokinase 1: 124490608, Pfk.
* D-myo-Inositol 1,4,5-trisphosphate <=> 1D-myo-Inositol 1,4-bisphosphate. D-myo-Inositol 1,4,5-trisphosphate + H2O <=> 1D-myo-Inositol 1,4-bisphosphate + Orthophosphate (R03394, EC 3.1.3.56). Catalysed by inositol polyphosphate 5-phosphatase INPP5J/K: 124489945.
* 1D-myo-Inositol 1,4-bisphosphate <=> myo-Inositol 4-phosphate. 1D-myo-Inositol 1,4-bisphosphate + H2O <=> myo-Inositol 4-phosphate + Orthophosphate (R03393, EC 3.1.3.57). Catalysed by inositol polyphosphate 1-phosphatase: Ipp.
* myo-Inositol 4-phosphate <=> myo-Inositol. myo-Inositol 4-phosphate + H2O <=> myo-Inositol + Orthophosphate (R01186, EC 3.1.3.25). Catalysed by myo-inositol-1(or 4)-monophosphatase: 124494431, 124495290, 124497956.
* D-myo-Inositol 1,4,5-trisphosphate <=> 1D-myo-Inositol 1,3,4,5-tetrakisphosphate. 1D-myo-Inositol 1,3,4,5-tetrakisphosphate + H2O <=> D-myo-Inositol 1,4,5-trisphosphate + Orthophosphate (R03434, EC 3.1.3.62). Catalysed by multiple inositol-polyphosphate phosphatase / 2,3-bisphosphoglycerate 3-phosphatase: Mipp1.
